sulfoquinovose degradation VI in an organism or community that the file does not name
Subsystem of GCA_042849935.1 (dienerlab/2026_strain_course), a genome-scale metabolic model of an organism or community that the file does not name. It holds 3 reactions and 2 genes.

1. sulfoquinovose isomerase, EC 5.3.1.31
   6-deoxy-6-sulfo-D-glucopyranose <=> 6-deoxy-6-sulfo-D-fructofuranose  (cytosol)
   Genes: BAABZL010000001_1_4268

2. sulfofructose kinase, EC 2.7.1.184
   ATP + 6-deoxy-6-sulfo-D-fructofuranose => H+ + ADP + 6-deoxy-1-O-phosphonato-6-sulfonato-D-fructofuranose  (cytosol)

3. sulfofructosephosphate aldolase, EC 4.1.2.57
   6-deoxy-1-O-phosphonato-6-sulfonato-D-fructofuranose => Glycerone-phosphate + 2-Hydroxy-3-oxopropane-1-sulfonate  (cytosol)
   Genes: BAABZL010000001_1_2996

Genes: BAABZL010000001_1_2996, BAABZL010000001_1_4268